One subsystem of SRR9220134.asm1 (Gibbons-Lab/2021_microbiome_course_data), a genome-scale metabolic model of an organism or community that the file does not name: 5 reactions and 5 genes.
The model file names no subsystems; reactions are grouped by the subsystem or pathway that their identifiers have in BiGG, VMH, KEGG or MetaCyc, so a group may be only a fragment of its pathway.

1. Dihydrofolate:NAD+ oxidoreductase, EC 1.5.1.3
   Folate + H+ + NADH => 7,8-Dihydrofolate + NAD+  (cytosol)
   Genes: k141_14_63 or k141_249_47

2. Dihydroneopterin aldolase
   Dihydroneopterin => 2 Amino 4 hydroxy 6 hydroxymethyl 7 8 dihydropteridine + Glycolaldehyde  (cytosol)
   Genes: k141_27_9 or k141_62_21

3. Dihydropteroate synthase
   2 Amino 4 hydroxy 6 hydroxymethyl 7 8 dihydropteridine + 4-Aminobenzoate => Dihydropteroate + H2O  (cytosol)
   Genes: k141_69_46

4. 5,6,7,8-Tetrahydrofolate:NAD+ oxidoreductase, EC 1.5.1.3
   Folate + 2 H+ + 2 NADH => 2 NAD+ + 5,6,7,8-Tetrahydrofolate  (cytosol)
   Genes: k141_14_63 or k141_249_47

5. 5,6,7,8-Tetrahydrofolate:NADP+ oxidoreductase, EC 1.5.1.3
   Folate + 2 H+ + 2 NADPH => 2 NADP+ + 5,6,7,8-Tetrahydrofolate  (cytosol)
   Genes: k141_14_63 or k141_249_47

Subsystem: Folate biosynthesis